One subsystem of SRR22360833_bin.5 (ParkinsonLab/Chicken_microbiome), a genome-scale metabolic model of an organism or community that the file does not name: 9 reactions and 1 gene.
The model file names no subsystems; reactions are grouped by the subsystem or pathway that their identifiers have in BiGG, VMH, KEGG or MetaCyc, so a group may be only a fragment of its pathway.

- D-fructose-6-phosphate + Glyceraldehyde3-phosphate <-> D-Xylulose5-phosphate + D-Erythrose4-phosphate in the cytosol. D-Fructose 6-phosphate:D-glyceraldehyde-3-phosphate glycolaldehyde transferase (EC 2.2.1.1), encoded by k141_51391_1217_3163.
- Glyceraldehyde3-phosphate + Sedoheptulose7-phosphate <-> D-Xylulose5-phosphate + ribose-5-phosphate in the cytosol. Sedoheptulose-7-phosphate:D-glyceraldehyde-3-phosphate glycolaldehyde transferase (EC 2.2.1.1), encoded by k141_51391_1217_3163.
- ribose-5-phosphate + Aminofructose 6-phosphate <-> Sedoheptulose7-phosphate + Iminoerythrose 4-phosphate in the cytosol. sedoheptulose-7-phosphate:D-glyceraldehyde-3-phosphate glycolaldehydetransferase (EC 2.2.1.1), encoded by k141_51391_1217_3163.
- Sedoheptulose7-phosphate + TPP <-> ribose-5-phosphate + 2-(1,2-Dihydroxyethyl)-TPP in the cytosol. D-Sedoheptulose-7-phosphate:thiamin diphosphate glycolaldehydetransferase (EC 2.2.1.1), encoded by k141_51391_1217_3163.
- D-Xylulose5-phosphate + TPP <-> Glyceraldehyde3-phosphate + 2-(1,2-Dihydroxyethyl)-TPP in the cytosol. D-xylulose-5-phosphate:thiamin diphosphate glycolaldehydetransferase (EC 2.2.1.1), encoded by k141_51391_1217_3163.
- Glyceraldehyde3-phosphate + Sedoheptulose7-phosphate <-> D-Xylulose5-phosphate + alpha-D-Ribose 5-phosphate in the cytosol. Sedoheptulose-7-phosphate:D-glyceraldehyde-3-phosphate glycolaldehyde transferase (EC 2.2.1.1), encoded by k141_51391_1217_3163.
- Glyceraldehyde3-phosphate + 6-O-phosphonato-beta-D-fructofuranose <-> D-Xylulose5-phosphate + D-Erythrose4-phosphate in the cytosol. beta-D-Fructose 6-phosphate:D-glyceraldehyde-3-phosphate glycolaldehyde transferase (EC 2.2.1.1), encoded by k141_51391_1217_3163.
- Aminofructose 6-phosphate + alpha-D-Ribose 5-phosphate <-> Sedoheptulose7-phosphate + Iminoerythrose 4-phosphate in the cytosol. sedoheptulose-7-phosphate:D-glyceraldehyde-3-phosphate glycolaldehydetransferase (EC 2.2.1.1), encoded by k141_51391_1217_3163.
- Sedoheptulose7-phosphate + TPP <-> 2-(1,2-Dihydroxyethyl)-TPP + alpha-D-Ribose 5-phosphate in the cytosol. D-Sedoheptulose-7-phosphate:thiamin diphosphate glycolaldehydetransferase (EC 2.2.1.1), encoded by k141_51391_1217_3163.

Subsystem: formaldehyde assimilation II (assimilatory RuMP Cycle)